A KEGG organism pathway
Organism: Hydrocarboniclastica marina (Prokaryotes > Bacteria > other Gammaproteobacteria > Hydrocarboniclastica)
Genes are placed on KEGG's reference pathway by orthology. The organism may not use every step.

Reaction sequence 1:
Step 1: Acetyl-[acyl-carrier protein] + Malonyl-[acyl-carrier protein] => Acetoacetyl-[acp]. Acetyl-[acyl-carrier protein] + Malonyl-[acyl-carrier protein] <=> Acetoacetyl-[acp] + CO2 + Acyl-carrier protein (R04355, EC 2.3.1.179, 2.3.1.41). Catalysed by 3-oxoacyl-[acyl-carrier-protein] synthase I: soil367_04220, soil367_17500; 3-oxoacyl-[acyl-carrier-protein] synthase II: fabF (soil367_06550).
Step 2: Acetoacetyl-[acp] => (3R)-3-Hydroxybutanoyl-[acyl-carrier protein]. (3R)-3-Hydroxybutanoyl-[acyl-carrier protein] + NADP+ <=> Acetoacetyl-[acp] + NADPH + H+ (R04533, EC 1.1.1.100). Catalysed by 3-oxoacyl-[acyl-carrier protein] reductase: soil367_06060, soil367_06540, soil367_10925, soil367_11005.
Step 3: (3R)-3-Hydroxybutanoyl-[acyl-carrier protein] => But-2-enoyl-[acyl-carrier protein]. (3R)-3-Hydroxybutanoyl-[acyl-carrier protein] <=> But-2-enoyl-[acyl-carrier protein] + H2O (R04428, EC 4.2.1.59). Catalysed by 3-hydroxyacyl-[acyl-carrier protein] dehydratase / trans-2-decenoyl-[acyl-carrier protein] isomerase: soil367_17505; 3-hydroxyacyl-[acyl-carrier-protein] dehydratase: fabZ (soil367_11065).
Step 4: But-2-enoyl-[acyl-carrier protein] => Butyryl-[acp]. Butyryl-[acp] + NAD+ <=> But-2-enoyl-[acyl-carrier protein] + NADH + H+ (R04429, EC 1.3.1.9). Catalysed by enoyl-[acyl-carrier protein] reductase I: soil367_09760. Alternatively: Butyryl-[acp] + NADP+ <=> But-2-enoyl-[acyl-carrier protein] + NADPH + H+ (R04430, EC 1.3.1.10). Catalysed by enoyl-[acyl-carrier protein] reductase I: soil367_09760.
Step 5: Butyryl-[acp] + Malonyl-[acyl-carrier protein] => 3-Oxohexanoyl-[acp]. Butyryl-[acp] + Malonyl-[acyl-carrier protein] <=> 3-Oxohexanoyl-[acp] + CO2 + Acyl-carrier protein (R04952, EC 2.3.1.179, 2.3.1.41). Catalysed by 3-oxoacyl-[acyl-carrier-protein] synthase I: soil367_04220, soil367_17500; 3-oxoacyl-[acyl-carrier-protein] synthase II: fabF.
Step 6: 3-Oxohexanoyl-[acp] => (3R)-3-Hydroxyhexanoyl-[acyl-carrier protein]. (3R)-3-Hydroxyhexanoyl-[acyl-carrier protein] + NADP+ <=> 3-Oxohexanoyl-[acp] + NADPH + H+ (R04953, EC 1.1.1.100). Catalysed by 3-oxoacyl-[acyl-carrier protein] reductase: soil367_06060, soil367_06540, soil367_10925, soil367_11005.
Step 7: (3R)-3-Hydroxyhexanoyl-[acyl-carrier protein] => trans-Hex-2-enoyl-[acp]. (3R)-3-Hydroxyhexanoyl-[acyl-carrier protein] <=> trans-Hex-2-enoyl-[acp] + H2O (R04954, EC 4.2.1.59). Catalysed by 3-hydroxyacyl-[acyl-carrier protein] dehydratase / trans-2-decenoyl-[acyl-carrier protein] isomerase: soil367_17505; 3-hydroxyacyl-[acyl-carrier-protein] dehydratase: fabZ.
Step 8: trans-Hex-2-enoyl-[acp] => Hexanoyl-[acp]. Hexanoyl-[acp] + NAD+ <=> trans-Hex-2-enoyl-[acp] + NADH + H+ (R04955, EC 1.3.1.9). Catalysed by enoyl-[acyl-carrier protein] reductase I: soil367_09760. Alternatively: Hexanoyl-[acp] + NADP+ <=> trans-Hex-2-enoyl-[acp] + NADPH + H+ (R04956, EC 1.3.1.10). Catalysed by enoyl-[acyl-carrier protein] reductase I: soil367_09760.
Step 9: Hexanoyl-[acp] + Malonyl-[acyl-carrier protein] => 3-Oxooctanoyl-[acp]. Hexanoyl-[acp] + Malonyl-[acyl-carrier protein] <=> 3-Oxooctanoyl-[acp] + CO2 + Acyl-carrier protein (R04957, EC 2.3.1.179, 2.3.1.41). Catalysed by 3-oxoacyl-[acyl-carrier-protein] synthase I: soil367_04220, soil367_17500; 3-oxoacyl-[acyl-carrier-protein] synthase II: fabF.
Step 10: 3-Oxooctanoyl-[acp] => (3R)-3-Hydroxyoctanoyl-[acyl-carrier protein]. (3R)-3-Hydroxyoctanoyl-[acyl-carrier protein] + NADP+ <=> 3-Oxooctanoyl-[acp] + NADPH + H+ (R04536, EC 1.1.1.100). Catalysed by 3-oxoacyl-[acyl-carrier protein] reductase: soil367_06060, soil367_06540, soil367_10925, soil367_11005.
Step 11: (3R)-3-Hydroxyoctanoyl-[acyl-carrier protein] => trans-Oct-2-enoyl-[acp]. (3R)-3-Hydroxyoctanoyl-[acyl-carrier protein] <=> trans-Oct-2-enoyl-[acp] + H2O (R04537, EC 4.2.1.59). Catalysed by 3-hydroxyacyl-[acyl-carrier protein] dehydratase / trans-2-decenoyl-[acyl-carrier protein] isomerase: soil367_17505; 3-hydroxyacyl-[acyl-carrier-protein] dehydratase: fabZ.
Step 12: trans-Oct-2-enoyl-[acp] => Octanoyl-[acp]. Octanoyl-[acp] + NAD+ <=> trans-Oct-2-enoyl-[acp] + NADH + H+ (R04958, EC 1.3.1.9). Catalysed by enoyl-[acyl-carrier protein] reductase I: soil367_09760. Alternatively: Octanoyl-[acp] + NADP+ <=> trans-Oct-2-enoyl-[acp] + NADPH + H+ (R04959, EC 1.3.1.10). Catalysed by enoyl-[acyl-carrier protein] reductase I: soil367_09760.
Step 13: Octanoyl-[acp] + Malonyl-[acyl-carrier protein] => 3-Oxodecanoyl-[acp]. Octanoyl-[acp] + Malonyl-[acyl-carrier protein] <=> 3-Oxodecanoyl-[acp] + CO2 + Acyl-carrier protein (R04960, EC 2.3.1.179, 2.3.1.41). Catalysed by 3-oxoacyl-[acyl-carrier-protein] synthase I: soil367_04220, soil367_17500; 3-oxoacyl-[acyl-carrier-protein] synthase II: fabF.
Step 14: 3-Oxodecanoyl-[acp] => (3R)-3-Hydroxydecanoyl-[acyl-carrier protein]. (3R)-3-Hydroxydecanoyl-[acyl-carrier protein] + NADP+ <=> 3-Oxodecanoyl-[acp] + NADPH (R04534, EC 1.1.1.100). Catalysed by 3-oxoacyl-[acyl-carrier protein] reductase: soil367_06060, soil367_06540, soil367_10925, soil367_11005.
Step 15: (3R)-3-Hydroxydecanoyl-[acyl-carrier protein] => trans-Dec-2-enoyl-[acp]. (3R)-3-Hydroxydecanoyl-[acyl-carrier protein] <=> trans-Dec-2-enoyl-[acp] + H2O (R04535, EC 4.2.1.59). Catalysed by 3-hydroxyacyl-[acyl-carrier protein] dehydratase / trans-2-decenoyl-[acyl-carrier protein] isomerase: soil367_17505; 3-hydroxyacyl-[acyl-carrier-protein] dehydratase: fabZ.
Step 16: trans-Dec-2-enoyl-[acp] => Decanoyl-[acp]. Decanoyl-[acp] + NAD+ <=> trans-Dec-2-enoyl-[acp] + NADH + H+ (R04961, EC 1.3.1.9). Catalysed by enoyl-[acyl-carrier protein] reductase I: soil367_09760. Alternatively: Decanoyl-[acp] + NADP+ <=> trans-Dec-2-enoyl-[acp] + NADPH + H+ (R04962, EC 1.3.1.10). Catalysed by enoyl-[acyl-carrier protein] reductase I: soil367_09760.
Step 17: Decanoyl-[acp] + Malonyl-[acyl-carrier protein] => 3-Oxododecanoyl-[acp]. Decanoyl-[acp] + Malonyl-[acyl-carrier protein] <=> 3-Oxododecanoyl-[acp] + CO2 + Acyl-carrier protein (R04963, EC 2.3.1.179, 2.3.1.41). Catalysed by 3-oxoacyl-[acyl-carrier-protein] synthase I: soil367_04220, soil367_17500; 3-oxoacyl-[acyl-carrier-protein] synthase II: fabF.
Step 18: 3-Oxododecanoyl-[acp] => (3R)-3-Hydroxydodecanoyl-[acyl-carrier protein]. (3R)-3-Hydroxydodecanoyl-[acyl-carrier protein] + NADP+ <=> 3-Oxododecanoyl-[acp] + NADPH + H+ (R04964, EC 1.1.1.100). Catalysed by 3-oxoacyl-[acyl-carrier protein] reductase: soil367_06060, soil367_06540, soil367_10925, soil367_11005.
Step 19: (3R)-3-Hydroxydodecanoyl-[acyl-carrier protein] => trans-Dodec-2-enoyl-[acp]. (3R)-3-Hydroxydodecanoyl-[acyl-carrier protein] <=> trans-Dodec-2-enoyl-[acp] + H2O (R04965, EC 4.2.1.59). Catalysed by 3-hydroxyacyl-[acyl-carrier protein] dehydratase / trans-2-decenoyl-[acyl-carrier protein] isomerase: soil367_17505; 3-hydroxyacyl-[acyl-carrier-protein] dehydratase: fabZ.
Step 20: trans-Dodec-2-enoyl-[acp] => Dodecanoyl-[acyl-carrier protein]. Dodecanoyl-[acyl-carrier protein] + NAD+ <=> trans-Dodec-2-enoyl-[acp] + NADH + H+ (R04724, EC 1.3.1.9). Catalysed by enoyl-[acyl-carrier protein] reductase I: soil367_09760. Alternatively: Dodecanoyl-[acyl-carrier protein] + NADP+ <=> trans-Dodec-2-enoyl-[acp] + NADPH + H+ (R04725, EC 1.3.1.10). Catalysed by enoyl-[acyl-carrier protein] reductase I: soil367_09760.
Step 21: Dodecanoyl-[acyl-carrier protein] + Malonyl-[acyl-carrier protein] => 3-Oxotetradecanoyl-[acp]. Dodecanoyl-[acyl-carrier protein] + Malonyl-[acyl-carrier protein] <=> 3-Oxotetradecanoyl-[acp] + CO2 + Acyl-carrier protein (R04726, EC 2.3.1.179, 2.3.1.41). Catalysed by 3-oxoacyl-[acyl-carrier-protein] synthase I: soil367_04220, soil367_17500; 3-oxoacyl-[acyl-carrier-protein] synthase II: fabF.
Step 22: 3-Oxotetradecanoyl-[acp] => (3R)-3-Hydroxytetradecanoyl-[acyl-carrier protein]. (3R)-3-Hydroxytetradecanoyl-[acyl-carrier protein] + NADP+ <=> 3-Oxotetradecanoyl-[acp] + NADPH + H+ (R04566, EC 1.1.1.100). Catalysed by 3-oxoacyl-[acyl-carrier protein] reductase: soil367_06060, soil367_06540, soil367_10925, soil367_11005.
Step 23: (3R)-3-Hydroxytetradecanoyl-[acyl-carrier protein] => trans-Tetradec-2-enoyl-[acp]. (3R)-3-Hydroxytetradecanoyl-[acyl-carrier protein] <=> trans-Tetradec-2-enoyl-[acp] + H2O (R04568, EC 4.2.1.59). Catalysed by 3-hydroxyacyl-[acyl-carrier protein] dehydratase / trans-2-decenoyl-[acyl-carrier protein] isomerase: soil367_17505; 3-hydroxyacyl-[acyl-carrier-protein] dehydratase: fabZ.
Step 24: trans-Tetradec-2-enoyl-[acp] => Tetradecanoyl-[acp]. Tetradecanoyl-[acp] + NAD+ <=> trans-Tetradec-2-enoyl-[acp] + NADH + H+ (R04966, EC 1.3.1.9). Catalysed by enoyl-[acyl-carrier protein] reductase I: soil367_09760. Alternatively: Tetradecanoyl-[acp] + NADP+ <=> trans-Tetradec-2-enoyl-[acp] + NADPH + H+ (R04967, EC 1.3.1.10). Catalysed by enoyl-[acyl-carrier protein] reductase I: soil367_09760.
Step 25: Tetradecanoyl-[acp] + Malonyl-[acyl-carrier protein] => 3-Oxohexadecanoyl-[acp]. Tetradecanoyl-[acp] + Malonyl-[acyl-carrier protein] <=> 3-Oxohexadecanoyl-[acp] + CO2 + Acyl-carrier protein (R04968, EC 2.3.1.179, 2.3.1.41). Catalysed by 3-oxoacyl-[acyl-carrier-protein] synthase I: soil367_04220, soil367_17500; 3-oxoacyl-[acyl-carrier-protein] synthase II: fabF.
Step 26: 3-Oxohexadecanoyl-[acp] => (3R)-3-Hydroxypalmitoyl-[acyl-carrier protein]. (3R)-3-Hydroxypalmitoyl-[acyl-carrier protein] + NADP+ <=> 3-Oxohexadecanoyl-[acp] + NADPH + H+ (R04543, EC 1.1.1.100). Catalysed by 3-oxoacyl-[acyl-carrier protein] reductase: soil367_06060, soil367_06540, soil367_10925, soil367_11005.
Step 27: (3R)-3-Hydroxypalmitoyl-[acyl-carrier protein] => trans-Hexadec-2-enoyl-[acp]. (3R)-3-Hydroxypalmitoyl-[acyl-carrier protein] <=> trans-Hexadec-2-enoyl-[acp] + H2O (R04544, EC 4.2.1.59). Catalysed by 3-hydroxyacyl-[acyl-carrier protein] dehydratase / trans-2-decenoyl-[acyl-carrier protein] isomerase: soil367_17505; 3-hydroxyacyl-[acyl-carrier-protein] dehydratase: fabZ.
Step 28: trans-Hexadec-2-enoyl-[acp] => Hexadecanoyl-[acp]. Hexadecanoyl-[acp] + NAD+ <=> trans-Hexadec-2-enoyl-[acp] + NADH + H+ (R04969, EC 1.3.1.9). Catalysed by enoyl-[acyl-carrier protein] reductase I: soil367_09760. Alternatively: Hexadecanoyl-[acp] + NADP+ <=> trans-Hexadec-2-enoyl-[acp] + NADPH + H+ (R04970, EC 1.3.1.10). Catalysed by enoyl-[acyl-carrier protein] reductase I: soil367_09760.

Reaction sequence 2:
Step 1: Palmitoyl-CoA => trans-Hexadec-2-enoyl-CoA. Palmitoyl-CoA + FAD <=> trans-Hexadec-2-enoyl-CoA + FADH2 (R01279, EC 1.3.8.7, 1.3.8.8, 1.3.99.-). Catalysed by acyl-CoA dehydrogenase: soil367_02345, soil367_04960, soil367_15535, soil367_17020, soil367_17790; long-chain-acyl-CoA dehydrogenase: soil367_04155; acyl-CoA dehydrogenase: soil367_10165, soil367_17855.
Step 2: trans-Hexadec-2-enoyl-CoA <=> (S)-3-Hydroxyhexadecanoyl-CoA. (S)-3-Hydroxyhexadecanoyl-CoA <=> trans-Hexadec-2-enoyl-CoA + H2O (R04738, EC 4.2.1.17). Catalysed by enoyl-CoA hydratase: soil367_15270; 3-hydroxyacyl-CoA dehydrogenase / enoyl-CoA hydratase / 3-hydroxybutyryl-CoA epimerase: soil367_06185; 3-hydroxyacyl-CoA dehydrogenase / enoyl-CoA hydratase / 3-hydroxybutyryl-CoA epimerase / enoyl-CoA isomerase: soil367_08145.
Step 3: (S)-3-Hydroxyhexadecanoyl-CoA <=> 3-Oxopalmitoyl-CoA. (S)-3-Hydroxyhexadecanoyl-CoA + NAD+ <=> 3-Oxopalmitoyl-CoA + NADH + H+ (R04737, EC 1.1.1.35). Catalysed by 3-hydroxyacyl-CoA dehydrogenase / enoyl-CoA hydratase / 3-hydroxybutyryl-CoA epimerase: soil367_06185; 3-hydroxyacyl-CoA dehydrogenase / enoyl-CoA hydratase / 3-hydroxybutyryl-CoA epimerase / enoyl-CoA isomerase: soil367_08145; 3-hydroxyacyl-CoA dehydrogenase: soil367_02445.
Step 4: 3-Oxopalmitoyl-CoA <=> Tetradecanoyl-CoA + Acetyl-CoA. Tetradecanoyl-CoA + Acetyl-CoA <=> CoA + 3-Oxopalmitoyl-CoA (R03991, EC 2.3.1.16). Catalysed by acetyl-CoA acyltransferase: soil367_02450, soil367_07320, soil367_08150.
Step 5: Tetradecanoyl-CoA => trans-Tetradec-2-enoyl-CoA. Tetradecanoyl-CoA + FAD <=> trans-Tetradec-2-enoyl-CoA + FADH2 (R03990, EC 1.3.8.7, 1.3.8.8, 1.3.99.-). Catalysed by acyl-CoA dehydrogenase: soil367_02345, soil367_04960, soil367_15535, soil367_17020, soil367_17790; long-chain-acyl-CoA dehydrogenase: soil367_04155; acyl-CoA dehydrogenase: soil367_10165, soil367_17855.
Step 6: trans-Tetradec-2-enoyl-CoA <=> (S)-3-Hydroxytetradecanoyl-CoA. (S)-3-Hydroxytetradecanoyl-CoA <=> trans-Tetradec-2-enoyl-CoA + H2O (R04740, EC 4.2.1.17). Catalysed by enoyl-CoA hydratase: soil367_15270; 3-hydroxyacyl-CoA dehydrogenase / enoyl-CoA hydratase / 3-hydroxybutyryl-CoA epimerase: soil367_06185; 3-hydroxyacyl-CoA dehydrogenase / enoyl-CoA hydratase / 3-hydroxybutyryl-CoA epimerase / enoyl-CoA isomerase: soil367_08145.
Step 7: (S)-3-Hydroxytetradecanoyl-CoA <=> 3-Oxotetradecanoyl-CoA. (S)-3-Hydroxytetradecanoyl-CoA + NAD+ <=> 3-Oxotetradecanoyl-CoA + NADH (R04739, EC 1.1.1.35). Catalysed by 3-hydroxyacyl-CoA dehydrogenase / enoyl-CoA hydratase / 3-hydroxybutyryl-CoA epimerase: soil367_06185; 3-hydroxyacyl-CoA dehydrogenase / enoyl-CoA hydratase / 3-hydroxybutyryl-CoA epimerase / enoyl-CoA isomerase: soil367_08145; 3-hydroxyacyl-CoA dehydrogenase: soil367_02445.
Step 8: 3-Oxotetradecanoyl-CoA <=> Lauroyl-CoA + Acetyl-CoA. Lauroyl-CoA + Acetyl-CoA <=> CoA + 3-Oxotetradecanoyl-CoA (R03858, EC 2.3.1.16). Catalysed by acetyl-CoA acyltransferase: soil367_02450, soil367_07320, soil367_08150.
Step 9: Lauroyl-CoA => 2-trans-Dodecenoyl-CoA. Lauroyl-CoA + FAD <=> 2-trans-Dodecenoyl-CoA + FADH2 (R03857, EC 1.3.8.7, 1.3.8.8, 1.3.99.-). Catalysed by acyl-CoA dehydrogenase: soil367_02345, soil367_04960, soil367_15535, soil367_17020, soil367_17790; long-chain-acyl-CoA dehydrogenase: soil367_04155; acyl-CoA dehydrogenase: soil367_10165, soil367_17855.
Step 10: 2-trans-Dodecenoyl-CoA <=> (S)-3-Hydroxydodecanoyl-CoA. (S)-3-Hydroxydodecanoyl-CoA <=> 2-trans-Dodecenoyl-CoA + H2O (R04170, EC 4.2.1.17). Catalysed by enoyl-CoA hydratase: soil367_15270; 3-hydroxyacyl-CoA dehydrogenase / enoyl-CoA hydratase / 3-hydroxybutyryl-CoA epimerase: soil367_06185; 3-hydroxyacyl-CoA dehydrogenase / enoyl-CoA hydratase / 3-hydroxybutyryl-CoA epimerase / enoyl-CoA isomerase: soil367_08145.
Step 11: (S)-3-Hydroxydodecanoyl-CoA <=> 3-Oxododecanoyl-CoA. (S)-3-Hydroxydodecanoyl-CoA + NAD+ <=> 3-Oxododecanoyl-CoA + NADH + H+ (R04741, EC 1.1.1.35). Catalysed by 3-hydroxyacyl-CoA dehydrogenase / enoyl-CoA hydratase / 3-hydroxybutyryl-CoA epimerase: soil367_06185; 3-hydroxyacyl-CoA dehydrogenase / enoyl-CoA hydratase / 3-hydroxybutyryl-CoA epimerase / enoyl-CoA isomerase: soil367_08145; 3-hydroxyacyl-CoA dehydrogenase: soil367_02445.
Step 12: 3-Oxododecanoyl-CoA <=> Decanoyl-CoA + Acetyl-CoA. Decanoyl-CoA + Acetyl-CoA <=> CoA + 3-Oxododecanoyl-CoA (R04742, EC 2.3.1.16). Catalysed by acetyl-CoA acyltransferase: soil367_02450, soil367_07320, soil367_08150.
Step 13: Decanoyl-CoA => trans-Dec-2-enoyl-CoA. Decanoyl-CoA + FAD <=> trans-Dec-2-enoyl-CoA + FADH2 (R04754, EC 1.3.8.7, 1.3.8.8, 1.3.99.-). Catalysed by acyl-CoA dehydrogenase: soil367_02345, soil367_04960, soil367_15535, soil367_17020, soil367_17790; long-chain-acyl-CoA dehydrogenase: soil367_04155; acyl-CoA dehydrogenase: soil367_10165, soil367_17855.
Step 14: trans-Dec-2-enoyl-CoA <=> (S)-Hydroxydecanoyl-CoA. (S)-Hydroxydecanoyl-CoA <=> trans-Dec-2-enoyl-CoA + H2O (R04744, EC 4.2.1.17). Catalysed by enoyl-CoA hydratase: soil367_15270; 3-hydroxyacyl-CoA dehydrogenase / enoyl-CoA hydratase / 3-hydroxybutyryl-CoA epimerase: soil367_06185; 3-hydroxyacyl-CoA dehydrogenase / enoyl-CoA hydratase / 3-hydroxybutyryl-CoA epimerase / enoyl-CoA isomerase: soil367_08145.
Step 15: (S)-Hydroxydecanoyl-CoA <=> 3-Oxodecanoyl-CoA. (S)-Hydroxydecanoyl-CoA + NAD+ <=> 3-Oxodecanoyl-CoA + NADH + H+ (R04743, EC 1.1.1.35). Catalysed by 3-hydroxyacyl-CoA dehydrogenase: soil367_02445.
Step 16: 3-Oxodecanoyl-CoA <=> Octanoyl-CoA + Acetyl-CoA. Octanoyl-CoA + Acetyl-CoA <=> CoA + 3-Oxodecanoyl-CoA (R03778, EC 2.3.1.16). Catalysed by acetyl-CoA acyltransferase: soil367_02450, soil367_07320, soil367_08150.
Step 17: Octanoyl-CoA => trans-Oct-2-enoyl-CoA. Octanoyl-CoA + FAD <=> trans-Oct-2-enoyl-CoA + FADH2 (R03777, EC 1.3.8.7, 1.3.8.8, 1.3.99.-). Catalysed by acyl-CoA dehydrogenase: soil367_02345, soil367_04960, soil367_15535, soil367_17020, soil367_17790; long-chain-acyl-CoA dehydrogenase: soil367_04155; acyl-CoA dehydrogenase: soil367_10165, soil367_17855.
Step 18: trans-Oct-2-enoyl-CoA <=> (S)-3-Hydroxyoctanoyl-CoA. (S)-3-Hydroxyoctanoyl-CoA <=> trans-Oct-2-enoyl-CoA + H2O (R04746, EC 4.2.1.17). Catalysed by enoyl-CoA hydratase: soil367_15270; 3-hydroxyacyl-CoA dehydrogenase / enoyl-CoA hydratase / 3-hydroxybutyryl-CoA epimerase: soil367_06185; 3-hydroxyacyl-CoA dehydrogenase / enoyl-CoA hydratase / 3-hydroxybutyryl-CoA epimerase / enoyl-CoA isomerase: soil367_08145.
Step 19: (S)-3-Hydroxyoctanoyl-CoA <=> 3-Oxooctanoyl-CoA. (S)-3-Hydroxyoctanoyl-CoA + NAD+ <=> 3-Oxooctanoyl-CoA + NADH + H+ (R04745, EC 1.1.1.35). Catalysed by 3-hydroxyacyl-CoA dehydrogenase / enoyl-CoA hydratase / 3-hydroxybutyryl-CoA epimerase: soil367_06185; 3-hydroxyacyl-CoA dehydrogenase / enoyl-CoA hydratase / 3-hydroxybutyryl-CoA epimerase / enoyl-CoA isomerase: soil367_08145; 3-hydroxyacyl-CoA dehydrogenase: soil367_02445.
Step 20: 3-Oxooctanoyl-CoA <=> Hexanoyl-CoA + Acetyl-CoA. Hexanoyl-CoA + Acetyl-CoA <=> CoA + 3-Oxooctanoyl-CoA (R04747, EC 2.3.1.16). Catalysed by acetyl-CoA acyltransferase: soil367_02450, soil367_07320, soil367_08150.
Step 21: Hexanoyl-CoA => trans-Hex-2-enoyl-CoA. Hexanoyl-CoA + FAD <=> trans-Hex-2-enoyl-CoA + FADH2 (R04751, EC 1.3.8.7, 1.3.8.8, 1.3.99.-). Catalysed by acyl-CoA dehydrogenase: soil367_02345, soil367_04960, soil367_15535, soil367_17020, soil367_17790; long-chain-acyl-CoA dehydrogenase: soil367_04155; acyl-CoA dehydrogenase: soil367_10165, soil367_17855.
Step 22: trans-Hex-2-enoyl-CoA <=> (S)-Hydroxyhexanoyl-CoA. (S)-Hydroxyhexanoyl-CoA <=> trans-Hex-2-enoyl-CoA + H2O (R04749, EC 4.2.1.17). Catalysed by enoyl-CoA hydratase: soil367_15270; 3-hydroxyacyl-CoA dehydrogenase / enoyl-CoA hydratase / 3-hydroxybutyryl-CoA epimerase: soil367_06185; 3-hydroxyacyl-CoA dehydrogenase / enoyl-CoA hydratase / 3-hydroxybutyryl-CoA epimerase / enoyl-CoA isomerase: soil367_08145.
Step 23: (S)-Hydroxyhexanoyl-CoA <=> 3-Oxohexanoyl-CoA. (S)-Hydroxyhexanoyl-CoA + NAD+ <=> 3-Oxohexanoyl-CoA + NADH + H+ (R04748, EC 1.1.1.35). Catalysed by 3-hydroxyacyl-CoA dehydrogenase / enoyl-CoA hydratase / 3-hydroxybutyryl-CoA epimerase: soil367_06185; 3-hydroxyacyl-CoA dehydrogenase / enoyl-CoA hydratase / 3-hydroxybutyryl-CoA epimerase / enoyl-CoA isomerase: soil367_08145; 3-hydroxyacyl-CoA dehydrogenase: soil367_02445.
Step 24: 3-Oxohexanoyl-CoA <=> Butanoyl-CoA + Acetyl-CoA. Acetyl-CoA + Butanoyl-CoA <=> CoA + 3-Oxohexanoyl-CoA (R01177, EC 2.3.1.16, 2.3.1.9). Catalysed by acetyl-CoA C-acetyltransferase: soil367_02450, soil367_06190, soil367_07320, soil367_10920, soil367_11770, soil367_13365; acetyl-CoA acyltransferase: soil367_02450, soil367_07320, soil367_08150.
Step 25: Butanoyl-CoA <=> Crotonoyl-CoA. Butanoyl-CoA + FAD <=> FADH2 + Crotonoyl-CoA (R01175, EC 1.3.8.7, 1.3.99.-). Catalysed by acyl-CoA dehydrogenase: soil367_02345, soil367_04960, soil367_15535, soil367_17020, soil367_17790; acyl-CoA dehydrogenase: soil367_10165, soil367_17855.
Step 26: Crotonoyl-CoA <=> (S)-3-Hydroxybutanoyl-CoA. (S)-3-Hydroxybutanoyl-CoA <=> Crotonoyl-CoA + H2O (R03026, EC 4.2.1.17). Catalysed by enoyl-CoA hydratase: soil367_15270; 3-hydroxyacyl-CoA dehydrogenase / enoyl-CoA hydratase / 3-hydroxybutyryl-CoA epimerase: soil367_06185; 3-hydroxyacyl-CoA dehydrogenase / enoyl-CoA hydratase / 3-hydroxybutyryl-CoA epimerase / enoyl-CoA isomerase: soil367_08145.
Step 27: (S)-3-Hydroxybutanoyl-CoA <=> Acetoacetyl-CoA. (S)-3-Hydroxybutanoyl-CoA + NAD+ <=> Acetoacetyl-CoA + NADH + H+ (R01975, EC 1.1.1.35). Catalysed by 3-hydroxyacyl-CoA dehydrogenase / enoyl-CoA hydratase / 3-hydroxybutyryl-CoA epimerase: soil367_06185; 3-hydroxyacyl-CoA dehydrogenase / enoyl-CoA hydratase / 3-hydroxybutyryl-CoA epimerase / enoyl-CoA isomerase: soil367_08145; 3-hydroxyacyl-CoA dehydrogenase: soil367_02445.
Step 28: Acetoacetyl-CoA <=> Acetyl-CoA. 2 Acetyl-CoA <=> CoA + Acetoacetyl-CoA (R00238, EC 2.3.1.16, 2.3.1.9). Catalysed by acetyl-CoA C-acetyltransferase: soil367_02450, soil367_06190, soil367_07320, soil367_10920, soil367_11770, soil367_13365; acetyl-CoA acyltransferase: soil367_02450, soil367_07320, soil367_08150.

Reaction sequence 3 (genes listed for only part of it):
Step 1: Acetyl-CoA => Malonyl-CoA. ATP + Acetyl-CoA + HCO3- <=> ADP + Orthophosphate + Malonyl-CoA (R00742, EC 6.4.1.2). Catalysed by acetyl-CoA carboxylase, biotin carboxylase subunit: accC (soil367_15570); acetyl-CoA carboxylase carboxyl transferase subunit alpha: soil367_10785; acetyl-CoA carboxylase carboxyl transferase subunit beta: soil367_09835; acetyl-CoA carboxylase biotin carboxyl carrier protein: soil367_15565.
Step 2: Malonyl-CoA => Malonyl-[acyl-carrier protein]. Malonyl-CoA + Acyl-carrier protein <=> CoA + Malonyl-[acyl-carrier protein] (R01626, EC 2.3.1.39). Catalysed by [acyl-carrier-protein] S-malonyltransferase: fabD (soil367_06535).
Step 3: From the substrate of step 1: Acetyl-CoA => Acetyl-[acyl-carrier protein]. Reaction R01624. No gene is listed for this step.
Step 4: Acetyl-[acyl-carrier protein] + Malonyl-[acyl-carrier protein] => Acetoacetyl-[acp]. Reaction R04355 (soil367_04220, soil367_17500, fabF), as in step 1 of reaction sequence 1.

Further reactions:
- Hexadecanoic acid => Palmitoyl-CoA. ATP + Hexadecanoic acid + CoA <=> AMP + Palmitoyl-CoA + Diphosphate (R01280, EC 6.2.1.3). Catalysed by long-chain-fatty-acid---CoA ligase: soil367_10040, soil367_11210, soil367_13180.
- Hexadecanoyl-[acp] => 3-Oxostearoyl-[acp]. Hexadecanoyl-[acp] + Malonyl-[acyl-carrier protein] <=> 3-Oxostearoyl-[acp] + Acyl-carrier protein + CO2 (R07762, EC 2.3.1.179, 2.3.1.41). Catalysed by 3-oxoacyl-[acyl-carrier-protein] synthase I: soil367_04220, soil367_17500; 3-oxoacyl-[acyl-carrier-protein] synthase II: fabF.
- 3-Oxostearoyl-[acp] => (3R)-3-Hydroxyoctadecanoyl-[acyl-carrier protein]. 3-Oxostearoyl-[acp] + NADPH + H+ <=> (3R)-3-Hydroxyoctadecanoyl-[acyl-carrier protein] + NADP+ (R07763, EC 1.1.1.100). Catalysed by 3-oxoacyl-[acyl-carrier protein] reductase: soil367_06060, soil367_06540, soil367_10925, soil367_11005.
- (3R)-3-Hydroxyoctadecanoyl-[acyl-carrier protein] => (2E)-Octadecenoyl-[acp]. (3R)-3-Hydroxyoctadecanoyl-[acyl-carrier protein] <=> (2E)-Octadecenoyl-[acp] + H2O (R07764, EC 2.3.1.-, 4.2.1.-). Catalysed by 3-hydroxyacyl-[acyl-carrier-protein] dehydratase: fabZ.
- (2E)-Octadecenoyl-[acp] => Octadecanoyl-[acyl-carrier protein]. (2E)-Octadecenoyl-[acp] + NADH + H+ <=> Octadecanoyl-[acyl-carrier protein] + NAD+ (R07765, EC 1.3.1.9). Catalysed by enoyl-[acyl-carrier protein] reductase I: soil367_09760.
- Links Octadecanoyl-[acyl-carrier protein] and Oleoyl-[acyl-carrier protein]. Octadecanoyl-[acyl-carrier protein] + 2 Reduced ferredoxin + Oxygen + 2 H+ <=> Oleoyl-[acyl-carrier protein] + 2 Oxidized ferredoxin + 2 H2O (R03370, EC 1.14.19.2). Catalysed by acyl-[acyl-carrier protein] desaturase: soil367_07605.
- Links Stearoyl-CoA and Oleoyl-CoA. Stearoyl-CoA + 2 Ferrocytochrome b5 + Oxygen + 2 H+ <=> Oleoyl-CoA + 2 Ferricytochrome b5 + 2 H2O (R02222, EC 1.14.19.1). Catalysed by stearoyl-CoA desaturase (Delta-9 desaturase): soil367_01360.
- Links Stearoyl-CoA and Oleoyl-CoA. Stearoyl-CoA + NADPH + H+ + Oxygen <=> Oleoyl-CoA + NADP+ + 2 H2O (R12048, EC 1.14.19.-). Catalysed by NADPH-dependent stearoyl-CoA 9-desaturase: soil367_00770, soil367_13580; stearoyl-CoA 9-desaturase NADPH oxidoreductase: soil367_00775, soil367_13575.

Name of this pathway: Fatty acid metabolism - Hydrocarboniclastica marina
KEGG pathway hmi01212
Class: Pathway map

Modules complete in this genome:
- beta-Oxidation, acyl-CoA synthesis (M00086)
- Fatty acid biosynthesis, elongation (M00083)
- beta-Oxidation (M00087)
